4,4'-diapolycopenedioate biosynthesis in an organism or community that the file does not name
Subsystem of Generated from BioCyc Pathway/Genome Database (bernardnguyen/RetSynth), a genome-scale metabolic model of an organism or community that the file does not name. It holds 3 reactions and 3 genes.

1. 15-cis-4,4'-diapophytoene:FAD oxidoreductase, EC 1.3.8.-
   all-trans-4,4'-diaponeurosporene + FAD + H+ -> all-trans-4,4'-diapolycopene + FADH2  (CCO-CYTOSOL)
   Genes: G-12594

2. 4,4'-diapolycopene,AH2:oxygen oxidoreductase (4,4'-hydroxylating), EC 1.14.99.44
   all-trans-4,4'-diapolycopene + 4 a reduced electron acceptor + 4 oxygen -> 4,4'-diapolycopenedial + 4 an oxidized electron acceptor + 6 H2O  (CCO-CYTOSOL)
   Genes: 15933032

3. 4,4'-diapolycopenedial dehydrogenase, EC 1.2.99.-
   4,4'-diapolycopenedial + 2 H2O + 2 an oxidized electron acceptor -> 4,4'-diapolycopenedioate + 2 a reduced electron acceptor + 2 H+  (CCO-CYTOSOL)
   Genes: G-12595